AGORA2 Enterococcus faecium LCT EF128: Others
Organism: Enterococcus faecium LCT EF128
4 reactions and 10 genes.

- Malonate + H+ -> Acetate + CO2 in the cytosol. Malonate decarboxylase (EC 4.1.1.89), encoded by Y7G_RS0101700 and Y7G_RS0101685 and unknown genes and Y7G_RS0101690 and Y7G_RS0101695 and unknown gene.
- H2O + Trimetaphosphate <-> H+ + triphosphate(5-) in the cytosol. Trimetaphosphate hydrolase, encoded by E6A31_RS12765 [WP_002287450.1].
- ATP + Dephospho-CoA + H+ <-> Adenine + 2-(5-triphosphoribosyl)-3-dephospho-CoA in the cytosol. triphosphoribosyl-dephospho-CoA synthase, encoded by Y7G_RS0110265 or upp [WP_002294095.1] or Y7G_RS0106835 or WP_002294855.1.
- H2O + Peptide-L-methionine + Oxidized thioredoxin <-> Peptide-L-methionine (R)-S-oxide + Reduced thioredoxin in the cytosol. Peptide-methionine thioredoxin-disulfide S-oxidoreductase, encoded by Y7G_RS0100925.